Sulfur metabolism in an organism or community that the file does not name
Subsystem of SRR9274844.asm1 (Gibbons-Lab/2021_microbiome_course_data), a genome-scale metabolic model of an organism or community that the file does not name. It holds 5 reactions and 6 genes.
The model file names no subsystems; reactions are grouped by the subsystem or pathway that their identifiers have in BiGG, VMH, KEGG or MetaCyc, so a group may be only a fragment of its pathway.

1. Adenosine 5'-phosphosulfate reductase; (APSR), EC 1.8.4.10
   Adenosine 5'-phosphosulfate + Reduced thioredoxin → AMP + 2 H+ + Sulfite + Oxidized thioredoxin  (cytosol)
   Genes: k141_1093_14 or k141_1380_63 or k141_473_17

2. Adenosine 5  phosphosulfate reductase (APSR2)
   Adenosine 5'-phosphosulfate + Glutaredoxin (reduced) → AMP + Glutaredoxin (oxidized) + 2 H+ + Sulfite  (cytosol)
   Genes: k141_565_10

3. FMNH2 dependent monooxygenase  pentanesulfonate (FDMO5)
   Reduced FMN + O2 + Pentanesulfonate → FMN C17H19N4O9P + H2O + H+ + Pentanal + Sulfite  (cytosol)
   Genes: k141_959_27

4. FMNH2 dependent monooxygenase (FDMOtau)
   Reduced FMN + O2 + Taurine → Aminoacetaldehyde + FMN C17H19N4O9P + H2O + H+ + Sulfite  (cytosol)
   Genes: k141_959_27

5. Aminoacetaldehyde oxidation (ALDD31)
   Aminoacetaldehyde + H2O + NAD+ ⇌ Glycine + 2 H+ + NADH  (cytosol)
   Genes: k141_966_114